SRR9220692.asm1 (Gibbons-Lab/2021_microbiome_course_data): Reactions with no subsystem
Organism: an organism or community that the file does not name
45 reactions and 29 genes.

reaction | equation | compartment | EC | gene rule | PMID
Aryl alcohol dehydrogenase | NADH + Phenylacetaldehyde ⇌ NAD+ + Phenylethyl alcohol | cytosol | - | k141_18_33 | -
Acetyl diaminopimelate deacetylase | N6 Acetyl LL 2 6 diaminoheptanedioate + H2O + H+ → LL-2,6-Diaminoheptanedioate + Acetate | cytosol | - | k141_13_20 | -
Metb1 (rev) | O Acetyl L homoserine + L-Cysteine ⇌ Acetate + L-Cystathionine + H+ | cytosol | - | k141_19_40 | -
Phosphomethylpyrimidine synthase | 5-amino-1-(5-phospho-D-ribosyl)imidazole + S-Adenosyl-L-methionine → 4-Amino-2-methyl-5-phosphomethylpyrimidine + Carbon monoxide + 5'-Deoxyadenosine + Formate + H+ + L-Methionine | cytosol | - | k141_19_339 | -
4-amino-5-hydroxymethyl-2-methylpyrimidine 5-phosphotransferase (ATP) | 4-Amino-2-methyl-5-phosphomethylpyrimidine + ATP → 2-Methyl-4-amino-5-hydroxymethylpyrimidine diphosphate + ADP + H+ | cytosol | - | - | -
Biomass reaction | 0.000223 10-Formyltetrahydrofolate + 0.513689 L-Alanine + 0.000223 S-Adenosyl-L-methionine + 0.295792 L-Arginine + 0.241055 L-Asparagine + 0.241055 L-Aspartate + 54.1248 ATP + 0.005205 Calcium + 0.005205 Chloride + 0.000576 CoA + 0.0001 Co2+ + 0.133508 CTP + 0.000709 Copper + 0.09158 L-Cysteine + 0.026166 DATP + 0.027017 DCTP + 0.027017 DGTP + 0.026166 DTTP + 0.000223 FAD + 0.006715 Fe2+ + 0.007808 Iron (Fe3+) + 0.26316 L-Glutamine + 0.26316 L-Glutamate + 0.612638 Glycine + 0.215096 GTP + 48.6015 H2O + 0.094738 L-Histidine + 0.290529 L-Isoleucine + 0.195193 Potassium + 0.450531 L-Leucine + 0.343161 L-Lysine + 0.153686 L-Methionine + 0.008675 Magnesium + 0.000223 5,10-Methylenetetrahydrofolate + 0.000691 Manganese + 0.0001 Menaquinol 8 + 0.001831 NAD+ + 0.000447 NADP+ + 0.185265 L-Phenylalanine + 0.221055 L-Proline + 0.000223 Pyridoxal 5'-phosphate + 0.000223 Riboflavin C17H20N4O6 + 0.215792 L-Serine + 0.004338 Sulfate + 0.000223 5,6,7,8-Tetrahydrofolate + 0.000223 Thiamine diphosphate + 0.253687 L-Threonine + 0.056843 L-Tryptophan + 0.137896 L-Tyrosine + 0.1 Undecaprenyl-diphospho-N-acetylmuramoyl-(N-acetylglucosamine)-L-ala-D-glu-meso-2,6-diaminopimeloyl-D-ala-D-ala + 0.144104 UTP + 0.423162 L-Valine + 0.000341 Zinc → 53.95 ADP + 53.95 H+ + 53.9457 Phosphate + 0.773903 Diphosphate | cytosol | - | - | -
Phosphoribosylaminoimidazole carboxylase | 5-amino-1-(5-phospho-D-ribosyl)imidazole + ATP + CO2 + H2O → 5-Carboxyamino-1-(5-phospho-D-ribosyl)imidazole + ADP + 2 H+ + Phosphate | cytosol | - | k141_19_52 | -
Phosphoribosylaminoimidazole carboxymutase | 5-Carboxyamino-1-(5-phospho-D-ribosyl)imidazole → 5-amino-1-(5-phospho-D-ribosyl)imidazole-4-carboxylate | cytosol | - | k141_19_51 | -
Anthranilate synthase (NH3) | Chorismate + Ammonia → Anthranilate + H2O + Pyruvate | cytosol | - | k141_15_52 and k141_18_113 | -
Pyruvate acetaldehydetransferase (decarboxylating) | 2 H+ + Pyruvate + Thiamine diphosphate → 2-(alpha-Hydroxyethyl)thiamine diphosphate + CO2 | cytosol | - | k141_17_153 and k141_17_154 | -
2-aceto-2-hydroxybutanoate synthase | 2-(alpha-Hydroxyethyl)thiamine diphosphate + 2-Oxobutanoate → (S)-2-Aceto-2-hydroxybutanoate + H+ + Thiamine diphosphate | cytosol | - | k141_17_153 and k141_17_154 | -
PDC | 2-(alpha-Hydroxyethyl)thiamine diphosphate ⇌ Acetaldehyde + Thiamine diphosphate | cytosol | - | - | -
Acetolactate synthase | 2-(alpha-Hydroxyethyl)thiamine diphosphate + Pyruvate → (S)-2-Acetolactate + H+ + Thiamine diphosphate | cytosol | - | k141_17_153 and k141_17_154 | -
L-asparaginase | L-Asparagine + H2O → L-Aspartate + H+ + Ammonia | cytosol | - | k141_6_58 | -
CTP synthase (NH3) | ATP + Ammonia + UTP → ADP + CTP + H+ + Phosphate | cytosol | - | k141_19_274 | -
Cysteine lyase (nadph) | L-Cysteine + H+ + NADPH → L-Alanine + Hydrogen sulfide + NADP+ | cytosol | - | k141_19_279 | -
Diaminohydroxyphosphoribosylaminopyrimidine deaminase | 2 5 Diamino 6 hydroxy 4 5 phosphoribosylamino pyrimidine + H2O → 5-Amino-6-(5'-phosphoribosylamino)uracil + Ammonia | cytosol | - | k141_17_365 | -
FGFT | N2-Formyl-N1-(5-phospho-D-ribosyl)glycinamide + 2 H+ + 5,6,7,8-Tetrahydrofolate → N1-(5-Phospho-D-ribosyl)glycinamide + H2O + 5,10-Methenyltetrahydrofolate | cytosol | - | k141_19_68 | -
Aldose 1 epimerase | D-Galactose ⇌ Alpha D galactose | cytosol | - | - | -
Galactokinase | Alpha D galactose + ATP → ADP + Alpha-D-Galactose 1-phosphate + H+ | cytosol | - | k141_3_57 | -
Glutamine synthetase | ATP + L-Glutamate + Ammonia → ADP + L-Glutamine + Phosphate | cytosol | - | k141_18_182 | -
Glutamyl tRNA synthetase | ATP + L-Glutamate + TRNA (Glu) → AMP + L-Glutamyl-tRNA(Glu) + Diphosphate | cytosol | - | k141_17_113 | -
Glycine oxidase | Glycine + H2O + O2 → Glyoxylate + Hydrogen peroxide + H+ + Ammonia | cytosol | - | k141_17_7 | -
Glutaredoxin reductase | Glutaredoxin (oxidized) + 2 Reduced glutathione → Glutaredoxin (reduced) + Oxidized glutathione | cytosol | 1.8.4.2 | - | -
Carboxylic acid dissociation | H+ + Bicarbonate ⇌ Carbonic acid | cytosol | - | none (spontaneous) | -
Histidinol dehydrogenase | L-Histidinol + NAD+ → 2 H+ + L-Histidinal + NADH | cytosol | - | k141_13_161 | -
Histidinal dehydrogenase | H2O + L-Histidinal + NAD+ → H+ + L-Histidine + NADH | cytosol | - | k141_13_161 | -
2C-methyl-D-erythritol 2,4 cyclodiphosphate dehydratase (FRDX) | 2-C-methyl-D-erythritol 2,4-cyclodiphosphate + 2 Reduced ferredoxin + H+ → 2 Oxidized ferredoxin + 1-hydroxy-2-methyl-2-(E)-butenyl 4-diphosphate + H2O | cytosol | - | k141_13_196 | -
NADH peroxidase | Hydrogen peroxide + H+ + NADH → 2 H2O + NAD+ | cytosol | 1.11.1.1 | k141_9_31 or (k141_9_30 and k141_9_31) | -
Prenyl transferase | Farnesyl diphosphate + 4 Isopentenyl diphosphate → All-trans-Heptaprenyl diphosphate + 4 Diphosphate | cytosol | - | k141_13_49 | -
Trehalose-6-phosphate glycosidase | Phosphate + Alpha,alpha'-Trehalose 6-phosphate → Beta D Glucose 1 phosphate + D-Glucose 6-phosphate | cytosol | - | - | -
L-threonine deaminase | L-Threonine → 2-Oxobutanoate + H+ + Ammonia | cytosol | - | k141_4_4 | -
Tryptophan synthase | C'-(3-Indolyl)-glycerol 3-phosphate → Glyceraldehyde 3-phosphate + Indole | cytosol | - | k141_18_111 and k141_18_112 | -
Tryptophan synthase | Indole + L-Serine ⇌ H2O + L-Tryptophan | cytosol | - | k141_18_111 and k141_18_112 | -
Aromatic amino acid aminotransferase phenylalanine | Indolepyruvate + L-Phenylalanine ⇌ Phenylpyruvate + L-Tryptophan | cytosol | - | k141_9_19 | -
Aromatic amino acid aminotransferase phenylalanine | 4-Methyl-2-oxopentanoate + L-Phenylalanine ⇌ L-Leucine + Phenylpyruvate | cytosol | - | k141_9_19 | -
Aromatic amino acid aminotransferase tryptophan | 4-Methyl-2-oxopentanoate + L-Tryptophan ⇌ Indolepyruvate + L-Leucine | cytosol | - | k141_9_19 | -
Aromatic amino acid aminotransferase tryptophan | (S)-3-Methyl-2-oxopentanoate + L-Tryptophan ⇌ L-Isoleucine + Indolepyruvate | cytosol | - | k141_9_19 | -
Aromatic amino acid aminotransferase phenylalanine | (S)-3-Methyl-2-oxopentanoate + L-Phenylalanine ⇌ L-Isoleucine + Phenylpyruvate | cytosol | - | k141_9_19 | -
Aromatic amino acid aminotransferase tyrosine | (S)-3-Methyl-2-oxopentanoate + L-Tyrosine ⇌ 3-(4-Hydroxyphenyl)pyruvate + L-Isoleucine | cytosol | - | k141_9_19 | -
Aromatic amino acid aminotransferase tyrosine | 4-Methyl-2-oxopentanoate + L-Tyrosine ⇌ 3-(4-Hydroxyphenyl)pyruvate + L-Leucine | cytosol | - | k141_9_19 | -
Aromatic amino acid aminotransferase tyrosine | Phenylpyruvate + L-Tyrosine ⇌ 3-(4-Hydroxyphenyl)pyruvate + L-Phenylalanine | cytosol | - | k141_9_19 | -
Aromatic amino acid aminotransferase tyrosine | Indolepyruvate + L-Tyrosine ⇌ 3-(4-Hydroxyphenyl)pyruvate + L-Tryptophan | cytosol | - | k141_9_19 | -
L-phenylalanine oxidoreductase (decarboxylating) | O2 + L-Phenylalanine → CO2 + H2O + 2 Phenylacetamide | cytosol | - | - | -
Amidase | H2O + 2 Phenylacetamide → H+ + Ammonia + Phenylacetic acid | cytosol | - | k141_23_21 | -

Genes: k141_18_33, k141_17_153, k141_17_154, k141_13_20, k141_19_339, k141_19_52, k141_19_51, k141_23_21, k141_15_52, k141_18_113, k141_6_58, k141_19_274, k141_19_279, k141_17_365, k141_19_68, k141_3_57, k141_18_182, k141_17_113, k141_17_7, k141_13_161, k141_13_196, k141_19_40, k141_9_31, k141_9_30, k141_13_49, k141_4_4, k141_18_111, k141_18_112, k141_9_19